One subsystem of 821.4651 (emmamglass/PATHGENN), a genome-scale metabolic model of Phocaeicola vulgatus: 6 reactions and 6 genes.
The model file names no subsystems; reactions are grouped by the subsystem or pathway that their identifiers have in BiGG, VMH, KEGG or MetaCyc, so a group may be only a fragment of its pathway.
Gene identifiers with a prefix, such as fmo:C4N19_07540, appear to be sequence matches in KEGG and can belong to other species.

reaction | equation | compartment | EC | gene rule | PMID
Inositol-1,3,4,5-Tetrakisphosphate 3-Phosphatase | Inositol 1,3,4,5-tetrakisphosphate + H2O <=> Ins(1,4,5)P3 + Phosphate | cytosol | 3.1.3.62 | fmo:C4N19_07540 | -
Scyllo-Inositol:Nad+ Oxidoreductase | scyllo-Inositol + NAD <=> 2-Inosose + NADH + H+ | cytosol | 1.1.1.-, 1.1.1.370 | psac:PSM36_1243 | -
scyllo-inositol:NADP+ oxidoreductase | NADP + scyllo-Inositol <=> NADPH + H+ + 2-Inosose | cytosol | 1.1.1.-, 1.1.1.371 | bthu:YBT1518_19750 | -
D-Chiro-Inositol:Nad+ Oxidoreductase | (+)-chiro-inositol + NAD <=> (2R,3R,4S,5S,6R)-2,3,4,5,6-pentahydroxycyclohexanone + NADH + H+ | cytosol | 1.1.1.18, 1.1.1.369 | pbk:Back11_48560 or saci:Sinac_5086 | -
1D-myo-Inositol 1-phosphate phosphohydrolase | Inositol 1-phosphate + H2O => Phosphate + L-Inositol | cytosol | 3.1.3.25 | bvu:BVU_3325 | -
1D-myo-Inositol 4-phosphate phosphohydrolase | Inositol 4-phosphate + H2O => Phosphate + L-Inositol | cytosol | 3.1.3.25 | bvu:BVU_3325 | -

Genes: fmo:C4N19_07540, psac:PSM36_1243, pbk:Back11_48560, saci:Sinac_5086, bthu:YBT1518_19750, bvu:BVU_3325

Subsystem: Inositol phosphate metabolism